A KEGG organism pathway
Organism: Corynebacterium macclintockiae (Prokaryotes > Bacteria > Actinomycetota > Corynebacterium)
The steps and any description are KEGG's general ones. This genome's genes are matched to them by orthology.
Only part of this genome's gene assignments is listed here.

Reaction sequence 1 (genes listed for only part of it):
1) Pyruvate => (S)-2-Acetolactate. (S)-2-Acetolactate + CO2 <=> 2 Pyruvate (R00226, EC 2.2.1.6). Catalysed by acetolactate synthase I/II/III large subunit: ACMX9P_04065; acetolactate synthase I/III small subunit: ilvN (ACMX9P_04070).
2) (S)-2-Acetolactate <=> 3-Hydroxy-3-methyl-2-oxobutanoic acid (R05071, EC 1.1.1.86). Catalysed by ketol-acid reductoisomerase: ilvC (ACMX9P_04075).
3) 3-Hydroxy-3-methyl-2-oxobutanoic acid => (R)-2,3-Dihydroxy-3-methylbutanoate. (R)-2,3-Dihydroxy-3-methylbutanoate + NADP+ <=> 3-Hydroxy-3-methyl-2-oxobutanoic acid + NADPH + H+ (R04440, EC 1.1.1.86). Catalysed by ketol-acid reductoisomerase: ilvC.
  Alternative to steps 2-3: (S)-2-Acetolactate => (R)-2,3-Dihydroxy-3-methylbutanoate. (R)-2,3-Dihydroxy-3-methylbutanoate + NADP+ <=> (S)-2-Acetolactate + NADPH + H+ (R04439, EC 1.1.1.86). Catalysed by ketol-acid reductoisomerase: ilvC.
4) (R)-2,3-Dihydroxy-3-methylbutanoate => 3-Methyl-2-oxobutanoic acid. (R)-2,3-Dihydroxy-3-methylbutanoate <=> 3-Methyl-2-oxobutanoic acid + H2O (R04441, EC 4.2.1.9). Catalysed by dihydroxy-acid dehydratase: ilvD (ACMX9P_04050).
5) 3-Methyl-2-oxobutanoic acid <=> L-Valine. Reaction R01214.
6) New starting compound: 2-Oxobutanoate => (S)-2-Aceto-2-hydroxybutanoate. Pyruvate + 2-Oxobutanoate <=> (S)-2-Aceto-2-hydroxybutanoate + CO2 (R08648, EC 2.2.1.6). Catalysed by acetolactate synthase I/II/III large subunit: ACMX9P_04065; acetolactate synthase I/III small subunit: ilvN.
7) (S)-2-Aceto-2-hydroxybutanoate <=> (R)-3-Hydroxy-3-methyl-2-oxopentanoate (R05069, EC 1.1.1.86). Catalysed by ketol-acid reductoisomerase: ilvC.
8) (R)-3-Hydroxy-3-methyl-2-oxopentanoate => (R)-2,3-Dihydroxy-3-methylpentanoate. (R)-2,3-Dihydroxy-3-methylpentanoate + NADP+ <=> (R)-3-Hydroxy-3-methyl-2-oxopentanoate + NADPH + H+ (R05068, EC 1.1.1.86). Catalysed by ketol-acid reductoisomerase: ilvC.
9) (R)-2,3-Dihydroxy-3-methylpentanoate => (S)-3-Methyl-2-oxopentanoic acid. (R)-2,3-Dihydroxy-3-methylpentanoate <=> (S)-3-Methyl-2-oxopentanoic acid + H2O (R05070, EC 4.2.1.9). Catalysed by dihydroxy-acid dehydratase: ilvD.
10) (S)-3-Methyl-2-oxopentanoic acid <=> L-Isoleucine. Reaction R02199.

Reaction sequence 2 (genes listed for only part of it):
1) Oxaloacetate + Acetyl-CoA => Citrate. Reaction R00351.
2) Citrate => Isocitrate. Reaction R01325 then R01900 or R01324.
3) Isocitrate => 2-Oxoglutarate. Isocitrate + NADP+ <=> Oxalosuccinate + NADPH + H+ (R01899, EC 1.1.1.42). Catalysed by isocitrate dehydrogenase: ACMX9P_02055. Then: Oxalosuccinate <=> 2-Oxoglutarate + CO2 (R00268, EC 1.1.1.42). Catalysed by isocitrate dehydrogenase: ACMX9P_02055. Alternatively: Isocitrate + NADP+ <=> 2-Oxoglutarate + CO2 + NADPH + H+ (R00267, EC 1.1.1.42). Catalysed by isocitrate dehydrogenase: ACMX9P_02055.

Reaction sequence 3 (genes listed for only part of it):
1) 3-Methyl-2-oxobutanoic acid + Acetyl-CoA => alpha-Isopropylmalate. alpha-Isopropylmalate + CoA <=> Acetyl-CoA + 3-Methyl-2-oxobutanoic acid + H2O (R01213, EC 2.3.3.13). Catalysed by 2-isopropylmalate synthase: leuA (ACMX9P_00310).
2) alpha-Isopropylmalate => (2R,3S)-3-Isopropylmalate. alpha-Isopropylmalate <=> 2-Isopropylmaleate + H2O (R03968, EC 4.2.1.33). Catalysed by 3-isopropylmalate/(R)-2-methylmalate dehydratase large subunit: leuC (ACMX9P_04350); 3-isopropylmalate/(R)-2-methylmalate dehydratase small subunit: leuD (ACMX9P_04355). Then: (2R,3S)-3-Isopropylmalate <=> 2-Isopropylmaleate + H2O (R04001, EC 4.2.1.33). Catalysed by 3-isopropylmalate/(R)-2-methylmalate dehydratase large subunit: leuC; 3-isopropylmalate/(R)-2-methylmalate dehydratase small subunit: leuD.
3) (2R,3S)-3-Isopropylmalate => 4-Methyl-2-oxopentanoate. Reaction R04426 then R01652.

Further reactions:
  N-Acetyl-L-glutamate => N-Acetyl-L-glutamate 5-phosphate. ATP + N-Acetyl-L-glutamate <=> ADP + N-Acetyl-L-glutamate 5-phosphate (R02649, EC 2.7.2.8). Catalysed by acetylglutamate kinase: argB (ACMX9P_06210).
  N-Acetyl-L-glutamate 5-phosphate => N-Acetyl-L-glutamate 5-semialdehyde. N-Acetyl-L-glutamate 5-semialdehyde + Orthophosphate + NADP+ <=> N-Acetyl-L-glutamate 5-phosphate + NADPH + H+ (R03443, EC 1.2.1.38). Catalysed by N-acetyl-gamma-glutamyl-phosphate reductase: argC (ACMX9P_06220).
  (R)-2-Methylmalate => 2-Methylmaleate. (R)-2-Methylmalate <=> 2-Methylmaleate + H2O (R03896, EC 4.2.1.35). Catalysed by 3-isopropylmalate/(R)-2-methylmalate dehydratase large subunit: leuC; 3-isopropylmalate/(R)-2-methylmalate dehydratase small subunit: leuD.
  2-Methylmaleate => D-erythro-3-Methylmalate. 2-Methylmaleate + H2O <=> D-erythro-3-Methylmalate (R03898, EC 4.2.1.35). Catalysed by 3-isopropylmalate/(R)-2-methylmalate dehydratase large subunit: leuC; 3-isopropylmalate/(R)-2-methylmalate dehydratase small subunit: leuD.
  2-Oxoglutarate => Succinyl-CoA. 2-Oxoglutarate + CoA + NAD+ <=> Succinyl-CoA + CO2 + NADH + H+ (R08549, EC 1.2.1.105). Catalysed by dihydrolipoyl dehydrogenase: lpdA (ACMX9P_00590).
  2-Oxoadipate => Glutaryl-CoA. 2-Oxoadipate + CoA + NAD+ <=> Glutaryl-CoA + CO2 + NADH + H+ (R01933, EC 1.2.1.-). Catalysed by dihydrolipoyl dehydrogenase: lpdA.
  Pyruvate => Acetyl-CoA. Pyruvate + CoA + NAD+ <=> Acetyl-CoA + CO2 + NADH + H+ (R00209, EC 1.2.1.104). Catalysed by pyruvate dehydrogenase E1 component: aceE (ACMX9P_07445); dihydrolipoyl dehydrogenase: lpdA; pyruvate dehydrogenase E2 component (dihydrolipoyllysine-residue acetyltransferase): sucB (ACMX9P_07200).
  3-Methyl-2-oxobutanoic acid => 2-Methylpropanoyl-CoA. 3-Methyl-2-oxobutanoic acid + CoA + NAD+ <=> 2-Methylpropanoyl-CoA + CO2 + NADH + H+ (R01210, EC 1.2.1.25). Catalysed by dihydrolipoyl dehydrogenase: lpdA.
  (S)-3-Methyl-2-oxopentanoic acid => (S)-2-Methylbutanoyl-CoA. (S)-3-Methyl-2-oxopentanoic acid + CoA + NAD+ <=> (S)-2-Methylbutanoyl-CoA + CO2 + NADH + H+ (R03171, EC 1.2.1.25). Catalysed by dihydrolipoyl dehydrogenase: lpdA.
  alpha-Isopropylmalate => (2R,3S)-3-Isopropylmalate. (2R,3S)-3-Isopropylmalate <=> alpha-Isopropylmalate (R10170, EC 4.2.1.33). Catalysed by 3-isopropylmalate/(R)-2-methylmalate dehydratase large subunit: leuC; 3-isopropylmalate/(R)-2-methylmalate dehydratase small subunit: leuD.
  4-Methyl-2-oxopentanoate => 3-Methylbutanoyl-CoA. 4-Methyl-2-oxopentanoate + CoA + NAD+ <=> 3-Methylbutanoyl-CoA + CO2 + NADH + H+ (R01651, EC 1.2.1.25). Catalysed by dihydrolipoyl dehydrogenase: lpdA.
  2-(2'-Methylthio)ethylmalic acid <=> 3-(2'-Methylthio)ethylmalic acid (R08620, EC 4.2.1.170). Catalysed by 3-isopropylmalate/(R)-2-methylmalate dehydratase large subunit: leuC.
  2-(3'-Methylthio)propylmalic acid <=> 3-(3'-Methylthio)propylmalic acid (R08624, EC 4.2.1.170). Catalysed by 3-isopropylmalate/(R)-2-methylmalate dehydratase large subunit: leuC.
  2-(4'-Methylthio)butylmalic acid <=> 3-(4'-Methylthio)butylmalic acid (R08628, EC 4.2.1.170). Catalysed by 3-isopropylmalate/(R)-2-methylmalate dehydratase large subunit: leuC.
  2-(5'-Methylthio)pentylmalic acid <=> 3-(5'-Methylthio)pentylmalic acid (R08634, EC 4.2.1.170). Catalysed by 3-isopropylmalate/(R)-2-methylmalate dehydratase large subunit: leuC.
  2-(6'-Methylthio)hexylmalic acid <=> 3-(6'-Methylthio)hexylmalic acid (R08641, EC 4.2.1.170). Catalysed by 3-isopropylmalate/(R)-2-methylmalate dehydratase large subunit: leuC.
  2-(7'-Methylthio)heptylmalic acid <=> 3-(7'-Methylthio)heptylmalic acid (R08645, EC 4.2.1.170). Catalysed by 3-isopropylmalate/(R)-2-methylmalate dehydratase large subunit: leuC.

Name of this pathway: 2-Oxocarboxylic acid metabolism - Corynebacterium macclintockiae
KEGG pathway cmal01210
Class: Pathway map

2-Oxocarboxylic acids, also called 2-oxo acids and alpha-keto acids, are the most elementary set of metabolites that includes pyruvate (2-oxopropanoate), 2-oxobutanoate, oxaloacetate (2-oxosuccinate) and 2-oxoglutarate. This diagram illustrates the architecture of chain extension and modification reaction modules for 2-oxocarboxylic acids. The chain extension module RM001 is a tricarboxylic pathway where acetyl-CoA derived carbon is used to extend the chain length by one. The chain modification modules RM002 (including RM032) and RM033, together with a reductive amination step (RC00006 or RC00036), generate basic and branched-chain amino acids, respectively. The modification module RM030 is used in the biosynthesis of glucosinolates, a class of plant secondary metabolites, for conversion to oxime followed by addition of thio-glucose moiety. Furthermore, the chain extension from 2-oxoadipate to 2-oxosuberate is followed by coenzyme B biosynthesis in methonogenic archaea.

Modules complete in this genome:
  Valine/isoleucine biosynthesis, pyruvate => valine / 2-oxobutanoate => isoleucine (M00019)
  Citrate cycle, first carbon oxidation, oxaloacetate => 2-oxoglutarate (M00010)
  Citrate cycle, second carbon oxidation, 2-oxoglutarate => oxaloacetate (M00011)
  Leucine biosynthesis, 2-oxoisovalerate => 2-oxoisocaproate (M00432)
  Pyruvate oxidation, pyruvate => acetyl-CoA (M00307)
